PHAs Metabolism in an organism or community that the file does not name
Subsystem of SRR9206077.asm1 (Gibbons-Lab/2021_microbiome_course_data), a genome-scale metabolic model of an organism or community that the file does not name. It holds 95 reactions and 3 genes.
The model file names no subsystems; reactions are grouped by the subsystem or pathway that their identifiers have in BiGG, VMH, KEGG or MetaCyc, so a group may be only a fragment of its pathway.

1. 3 Hydroxyacyl ACPCoA Transacylase (3HAACOAT80)
   (R)-3-Hydroxyoctanoyl-[acyl-carrier protein] + Coenzyme A ⇌ Acyl carrier protein + (R)-Hydroxyoctanoyl-CoA  (cytosol)

2. 3 hydroxyacyl Coa dehydratase   3R  3 hydroxyoctanoyl CoA (RECOAH3)
   (R)-Hydroxyoctanoyl-CoA ⇌ H2O + Trans-Oct-2-enoyl-CoA  (cytosol)
   Genes: k141_99_21

3. R hydroxy acyl CoA thioesterase  C80 (RHACOAE80)
   (R)-Hydroxyoctanoyl-CoA + H2O → 3 hydroxyoctanoic acid + Coenzyme A + H+  (cytosol)

4. R 3 Hydroxyacid Acyl CoA Synthetase  C80 (ACSPHAC80)
   3 hydroxyoctanoic acid + ATP + Coenzyme A → (R)-Hydroxyoctanoyl-CoA + AMP + Diphosphate  (cytosol)
   Genes: k141_111_41

5. 3R  3 Hydroxyacyl CoANADP oxidoreductase (RHACOAR80), EC 1.1.1.36
   3-Oxooctanoyl-CoA + H+ + Nicotinamide adenine dinucleotide phosphate - reduced ⇌ (R)-Hydroxyoctanoyl-CoA + Nicotinamide adenine dinucleotide phosphate  (cytosol)
   Genes: k141_50_26

6. R 3 Hydroxyacid Acyl CoA Synthetase  C40 (ACSPHAC40)
   ATP + (R)-3-Hydroxybutanoate + Coenzyme A → (R)-3-Hydroxybutyryl-CoA + AMP + Diphosphate  (cytosol)
   Genes: k141_111_41

7. 3R  3 Hydroxyacyl CoANADP oxidoreductase (RHACOAR100), EC 1.1.1.36
   3-Oxodecanoyl-CoA + H+ + Nicotinamide adenine dinucleotide phosphate - reduced ⇌ (R)-Hydroxydecanoyl-CoA + Nicotinamide adenine dinucleotide phosphate  (cytosol)
   Genes: k141_50_26

8. 3 hydroxyacyl Coa dehydratase   3R  3 hydroxydecanoyl CoA (RECOAH4)
   (R)-Hydroxydecanoyl-CoA ⇌ Trans-Dec-2-enoyl-CoA + H2O  (cytosol)
   Genes: k141_99_21

9. R hydroxy acyl CoA thioesterase  C100 (RHACOAE100)
   (R)-Hydroxydecanoyl-CoA + H2O → 3 hydroxydecanoic acid + Coenzyme A + H+  (cytosol)

10. R 3 Hydroxyacid Acyl CoA Synthetase  C100 (ACSPHAC100)
   3 hydroxydecanoic acid + ATP + Coenzyme A → (R)-Hydroxydecanoyl-CoA + AMP + Diphosphate  (cytosol)
   Genes: k141_111_41

11. 3R  3 Hydroxyacyl CoANADP oxidoreductase (RHACOAR101)
   3 oxo 4Z decenoyl CoA + H+ + Nicotinamide adenine dinucleotide phosphate - reduced ⇌ 3 Hydroxy 4Z decenoyl CoA + Nicotinamide adenine dinucleotide phosphate  (cytosol)
   Genes: k141_50_26

12. 3 hydroxyacyl Coa dehydratase   R  3 hydroxy  4Z  decenyl CoA (RECOAH26)
   3 Hydroxy 4Z decenoyl CoA ⇌ 2 trans 4 cis decadienoyl CoA + H2O  (cytosol)
   Genes: k141_99_21

13. R hydroxy phenyl acyl CoA thioesterase  C101 (RHACOAEP101)
   3 Hydroxy 4Z decenoyl CoA + H2O → 3 Hydroxy 4Z decenic acid + Coenzyme A + H+  (cytosol)

14. R 3 Hydroxyacid Acyl CoA Synthetase  C101 (ACSPHAC101)
   3 Hydroxy 4Z decenic acid + ATP + Coenzyme A → 3 Hydroxy 4Z decenoyl CoA + AMP + Diphosphate  (cytosol)
   Genes: k141_111_41

15. R  Hydroxyacyl CoANADP oxidoreductase (RHACOAR120)
   3-Oxododecanoyl-CoA + H+ + Nicotinamide adenine dinucleotide phosphate - reduced ⇌ (R)-3-Hydroxydodecanoyl-CoA + Nicotinamide adenine dinucleotide phosphate  (cytosol)
   Genes: k141_50_26

16. 3 hydroxyacyl Coa dehydratase   3R  3 hydroxydodecanoyl CoA (RECOAH5)
   (R)-3-Hydroxydodecanoyl-CoA ⇌ Trans-Dodec-2-enoyl-CoA + H2O  (cytosol)
   Genes: k141_99_21

17. R hydroxy acyl CoA thioesterase  C120 (RHACOAE120)
   (R)-3-Hydroxydodecanoyl-CoA + H2O → 3 Hydroxydodecanoic acid + Coenzyme A + H+  (cytosol)

18. R 3 Hydroxyacid Acyl CoA Synthetase  C120 (ACSPHAC120)
   3 Hydroxydodecanoic acid + ATP + Coenzyme A → (R)-3-Hydroxydodecanoyl-CoA + AMP + Diphosphate  (cytosol)
   Genes: k141_111_41

19. R  Hydroxyacyl CoANADP oxidoreductase (RHACOAR121d5)
   3 oxo 5Z dodedecenyl CoA + H+ + Nicotinamide adenine dinucleotide phosphate - reduced ⇌ (R)-Hydroxydodecanoyl-5-en-CoA + Nicotinamide adenine dinucleotide phosphate  (cytosol)
   Genes: k141_50_26

20. 3 hydroxyacyl Coa dehydratase   3R  3 hydroxy  5Z  dodedecenyl CoA (RECOAH22)
   (R)-Hydroxydodecanoyl-5-en-CoA ⇌ Trans cis dodedeca 2 5 dienoyl CoA + H2O  (cytosol)
   Genes: k141_99_21

21. R hydroxy acyl CoA thioesterase  C121 (RHACOAE121)
   (R)-Hydroxydodecanoyl-5-en-CoA + H2O → 3 Hydroxydodecanoic 5 en acid + Coenzyme A + H+  (cytosol)

22. R 3 Hydroxyacid Acyl CoA Synthetase  C121 (ACSPHAC121)
   3 Hydroxydodecanoic 5 en acid + ATP + Coenzyme A → (R)-Hydroxydodecanoyl-5-en-CoA + AMP + Diphosphate  (cytosol)
   Genes: k141_111_41

23. R  Hydroxyacyl CoANADP oxidoreductase (RHACOAR121d6)
   3 oxo 6Z dodedecenyl CoA + H+ + Nicotinamide adenine dinucleotide phosphate - reduced ⇌ 3 hydroxy 6Z dodedecenyl CoA + Nicotinamide adenine dinucleotide phosphate  (cytosol)
   Genes: k141_50_26

24. 3 hydroxyacyl Coa dehydratase   R  3 hydroxy  6Z  dodedecenyl CoA (RECOAH25)
   3 hydroxy 6Z dodedecenyl CoA ⇌ Trans cis dodedec 2 6 dienoyl CoA + H2O  (cytosol)
   Genes: k141_99_21

25. R hydroxy acyl CoA thioesterase  C121d6 (RHACOAE121d6)
   3 hydroxy 6Z dodedecenyl CoA + H2O → 3 Hydroxydodecanoic 6 en acid + Coenzyme A + H+  (cytosol)

26. R 3 Hydroxyacid Acyl CoA Synthetase  C121d6 (ACSPHAC121d6)
   3 Hydroxydodecanoic 6 en acid + ATP + Coenzyme A → 3 hydroxy 6Z dodedecenyl CoA + AMP + Diphosphate  (cytosol)
   Genes: k141_111_41

27. 3R  3 Hydroxyacyl CoANADP oxidoreductase (RHACOAR140), EC 1.1.1.36
   3-Oxotetradecanoyl-CoA + H+ + Nicotinamide adenine dinucleotide phosphate - reduced ⇌ (R)-3-hydroxytetradecanoyl-coa + Nicotinamide adenine dinucleotide phosphate  (cytosol)
   Genes: k141_50_26

28. 3 hydroxyacyl Coa dehydratase   3R  3 hydroxytetradecanoyl CoA (RECOAH6)
   (R)-3-hydroxytetradecanoyl-coa ⇌ H2O + Trans-Tetradec-2-enoyl-CoA  (cytosol)
   Genes: k141_99_21

29. R hydroxy acyl CoA thioesterase  C140 (RHACOAE140)
   (R)-3-hydroxytetradecanoyl-coa + H2O → 3 Hydroxytetradecanoic acid + Coenzyme A + H+  (cytosol)

30. R 3 Hydroxyacid Acyl CoA Synthetase  C140 (ACSPHAC140)
   3 Hydroxytetradecanoic acid + ATP + Coenzyme A → (R)-3-hydroxytetradecanoyl-coa + AMP + Diphosphate  (cytosol)
   Genes: k141_111_41

31. R  Hydroxyacyl CoANADP oxidoreductase (RHACOAR141d5)
   3 oxo 5Z tetradecenyl CoA + H+ + Nicotinamide adenine dinucleotide phosphate - reduced ⇌ 3 hydroxy 5Z tetradecenyl CoA + Nicotinamide adenine dinucleotide phosphate  (cytosol)
   Genes: k141_50_26

32. 3 hydroxyacyl Coa dehydratase   3R  3 hydroxy  5Z  tetradecenyl CoA (RECOAH23)
   3 hydroxy 5Z tetradecenyl CoA ⇌ H2O + Trans cis tetradeca 2 5 dienoyl CoA  (cytosol)
   Genes: k141_99_21

33. R hydroxy acyl CoA thioesterase  C141 (RHACOAE141d5)
   3 hydroxy 5Z tetradecenyl CoA + H2O → 3 hydroxy 5Z tetradecenic acid + Coenzyme A + H+  (cytosol)

34. R 3 Hydroxyacid Acyl CoA Synthetase  C141 (ACSPHAC141d5)
   3 hydroxy 5Z tetradecenic acid + ATP + Coenzyme A → 3 hydroxy 5Z tetradecenyl CoA + AMP + Diphosphate  (cytosol)
   Genes: k141_111_41

35. R  Hydroxyacyl CoANADP oxidoreductase (RHACOAR141d7)
   3 oxo 7Z tetradecenyl CoA + H+ + Nicotinamide adenine dinucleotide phosphate - reduced ⇌ (R)-3-hydroxy-cis-myristol-7-eoyl-CoA + Nicotinamide adenine dinucleotide phosphate  (cytosol)
   Genes: k141_50_26

36. 3 hydroxyacyl Coa dehydratase   3R  3 hydroxy  7Z  tetradecenyl CoA (RECOAH21)
   (R)-3-hydroxy-cis-myristol-7-eoyl-CoA ⇌ H2O + Trans cis tetradeca 2 7 dienoyl CoA  (cytosol)
   Genes: k141_99_21

37. R hydroxy acyl CoA thioesterase  C141 (RHACOAE141)
   (R)-3-hydroxy-cis-myristol-7-eoyl-CoA + H2O → 3 hydroxy cis myristol 7 en + Coenzyme A + H+  (cytosol)

38. R 3 Hydroxyacid Acyl CoA Synthetase  C141 (ACSPHAC141)
   3 hydroxy cis myristol 7 en + ATP + Coenzyme A → (R)-3-hydroxy-cis-myristol-7-eoyl-CoA + AMP + Diphosphate  (cytosol)
   Genes: k141_111_41

39. R  Hydroxyacyl CoANADP oxidoreductase (RHACOAR142)
   3 oxo 5Z 8Z tetradec dienyl CoA + H+ + Nicotinamide adenine dinucleotide phosphate - reduced ⇌ 3 hydroxy 5Z 8Z tetradecedienyl CoA + Nicotinamide adenine dinucleotide phosphate  (cytosol)
   Genes: k141_50_26

40. 3 hydroxyacyl Coa dehydratase   3R  3 hydroxy 5Z 8Z  tetradecedienyl CoA (RECOAH24)
   3 hydroxy 5Z 8Z tetradecedienyl CoA ⇌ H2O + Trans cis cis tetradec 2 5 8 trienoyl CoA  (cytosol)
   Genes: k141_99_21

41. R hydroxy acyl CoA thioesterase  C142 (RHACOAE142)
   3 hydroxy 5Z 8Z tetradecedienyl CoA + H2O → 3 hydroxy 5Z 8Z tetradecedienic acid + Coenzyme A + H+  (cytosol)

42. R 3 Hydroxyacid Acyl CoA Synthetase  C142 (ACSPHAC142)
   3 hydroxy 5Z 8Z tetradecedienic acid + ATP + Coenzyme A → 3 hydroxy 5Z 8Z tetradecedienyl CoA + AMP + Diphosphate  (cytosol)
   Genes: k141_111_41

43. 3R  3 Hydroxyacyl CoANADP oxidoreductase (RHACOAR60), EC 1.1.1.36
   3-Oxohexanoyl-CoA + H+ + Nicotinamide adenine dinucleotide phosphate - reduced ⇌ (R)-Hydroxyhexanoyl-CoA + Nicotinamide adenine dinucleotide phosphate  (cytosol)
   Genes: k141_50_26

44. 3 hydroxyacyl Coa dehydratase   3R  3 hydroxyhexanoyl CoA (RECOAH2)
   (R)-Hydroxyhexanoyl-CoA ⇌ H2O + Trans-Hex-2-enoyl-CoA  (cytosol)
   Genes: k141_99_21

45. R hydroxy acyl CoA thioesterase  C60 (RHACOAE60)
   (R)-Hydroxyhexanoyl-CoA + H2O → 3 hydroxyhexanoic acid + Coenzyme A + H+  (cytosol)

46. R 3 Hydroxyacid Acyl CoA Synthetase  C60 (ACSPHAC60)
   3 hydroxyhexanoic acid + ATP + Coenzyme A → (R)-Hydroxyhexanoyl-CoA + AMP + Diphosphate  (cytosol)
   Genes: k141_111_41

47. 3R  3 Hydroxyacyl CoANADP oxidoreductase (RHACOAR70)
   3 oxoheptanoyl CoA + H+ + Nicotinamide adenine dinucleotide phosphate - reduced ⇌ 3 Hydroxyheptanoyl CoA + Nicotinamide adenine dinucleotide phosphate  (cytosol)
   Genes: k141_50_26

48. 3 hydroxyacyl Coa dehydratase   3R  3 hydroxyheptanoyl CoA (RECOAH9)
   3 Hydroxyheptanoyl CoA ⇌ H2O + Hep 2 enoyl CoA  (cytosol)
   Genes: k141_99_21

49. R hydroxy acyl CoA thioesterase  C70 (RHACOAE70)
   3 Hydroxyheptanoyl CoA + H2O → 3 hydroxyheptanoic acid + Coenzyme A + H+  (cytosol)

50. R 3 Hydroxyacid Acyl CoA Synthetase  C70 (ACSPHAC70)
   3 hydroxyheptanoic acid + ATP + Coenzyme A → 3 Hydroxyheptanoyl CoA + AMP + Diphosphate  (cytosol)
   Genes: k141_111_41

51. 3R  3 Hydroxyacyl CoANADP oxidoreductase (RHACOAR90)
   3 Oxononanoyl CoA + H+ + Nicotinamide adenine dinucleotide phosphate - reduced ⇌ 3 Hydroxynonanoyl CoA + Nicotinamide adenine dinucleotide phosphate  (cytosol)
   Genes: k141_50_26

52. 3 hydroxyacyl Coa dehydratase   3R  3 hydroxynonanoyl CoA (RECOAH10)
   3 Hydroxynonanoyl CoA ⇌ H2O + Nona 2 enoyl CoA  (cytosol)
   Genes: k141_99_21

53. R hydroxy acyl CoA thioesterase  C90 (RHACOAE90)
   3 Hydroxynonanoyl CoA + H2O → 3 hydroxynonanoic acid + Coenzyme A + H+  (cytosol)

54. R 3 Hydroxyacid Acyl CoA Synthetase  C90 (ACSPHAC90)
   3 hydroxynonanoic acid + ATP + Coenzyme A → 3 Hydroxynonanoyl CoA + AMP + Diphosphate  (cytosol)
   Genes: k141_111_41

55. R  Hydroxyacyl CoANADP oxidoreductase (RHACOARP100)
   3 Oxophenyldecanoyl CoA + H+ + Nicotinamide adenine dinucleotide phosphate - reduced ⇌ 3 Hydroxyphenyldecanoyl CoA + Nicotinamide adenine dinucleotide phosphate  (cytosol)
   Genes: k141_50_26

56. 3 hydroxyacyl Coa dehydratase   3R  3 hydroxyphenyldecanoyl CoA (RECOAH11)
   3 Hydroxyphenyldecanoyl CoA ⇌ H2O + Phenyl deca 2 enoyl CoA  (cytosol)
   Genes: k141_99_21

57. R hydroxy phenyl acyl CoA thioesterase  Phenyl C100 (RHACOAEP100)
   3 Hydroxyphenyldecanoyl CoA + H2O → 3 Hydroxy 10 phenyldecanoic acid + Coenzyme A + H+  (cytosol)

58. R 3 Hydroxyacid Acyl CoA Synthetase  Phenyl C100 (ACSPHACP100)
   3 Hydroxy 10 phenyldecanoic acid + ATP + Coenzyme A → 3 Hydroxyphenyldecanoyl CoA + AMP + Diphosphate  (cytosol)
   Genes: k141_111_41

59. R  Hydroxyacyl CoANADP oxidoreductase (RHACOARP40)
   3 Oxophenylbutanoyl CoA + H+ + Nicotinamide adenine dinucleotide phosphate - reduced ⇌ 3 Hydroxyphenylbutanoyl CoA + Nicotinamide adenine dinucleotide phosphate  (cytosol)
   Genes: k141_50_26

60. 3 hydroxyacyl Coa dehydratase   3R  3 hydroxyphenylbutanoyl CoA (RECOAH17)
   3 Hydroxyphenylbutanoyl CoA ⇌ H2O + 4 Phenyl but 2 enoyl CoA  (cytosol)
   Genes: k141_99_21

61. R hydroxy phenyl acyl CoA thioesterase  Phenyl C40 (RHACOAEP40)
   3 Hydroxyphenylbutanoyl CoA + H2O → 3 Hydroxyphenylbutanoic acid + Coenzyme A + H+  (cytosol)

62. R 3 Hydroxyacid Acyl CoA Synthetase  Phenyl C40 (ACSPHACP40)
   3 Hydroxyphenylbutanoic acid + ATP + Coenzyme A → 3 Hydroxyphenylbutanoyl CoA + AMP + Diphosphate  (cytosol)
   Genes: k141_111_41

63. R  Hydroxyacyl CoANADP oxidoreductase (RHACOARP50)
   3 Oxophenylpentanoyl CoA + H+ + Nicotinamide adenine dinucleotide phosphate - reduced ⇌ 3 Hydroxyphenylpentanoyl CoA + Nicotinamide adenine dinucleotide phosphate  (cytosol)
   Genes: k141_50_26

64. 3 hydroxyacyl Coa dehydratase   3R  3 hydroxyphenylpentanoyl CoA (RECOAH16)
   3 Hydroxyphenylpentanoyl CoA ⇌ H2O + Phenyl pent 2 enoyl CoA  (cytosol)
   Genes: k141_99_21

65. R hydroxy phenyl acyl CoA thioesterase  Phenyl C50 (RHACOAEP50)
   3 Hydroxyphenylpentanoyl CoA + H2O → 3 Hydroxy 5 phenylpentanoic acic + Coenzyme A + H+  (cytosol)

66. R 3 Hydroxyacid Acyl CoA Synthetase  Phenyl C50 (ACSPHACP50)
   3 Hydroxy 5 phenylpentanoic acic + ATP + Coenzyme A → 3 Hydroxyphenylpentanoyl CoA + AMP + Diphosphate  (cytosol)
   Genes: k141_111_41

67. R  Hydroxyacyl CoANADP oxidoreductase (RHACOARP60)
   3 Oxophenylhexanoyl CoA + H+ + Nicotinamide adenine dinucleotide phosphate - reduced ⇌ 3 Hydroxyphenylhexanoyl CoA + Nicotinamide adenine dinucleotide phosphate  (cytosol)
   Genes: k141_50_26

68. 3 hydroxyacyl Coa dehydratase   3R  3 hydroxyphenylhexanoyl CoA (RECOAH15)
   3 Hydroxyphenylhexanoyl CoA ⇌ H2O + Phenyl hexa 2 enoyl CoA  (cytosol)
   Genes: k141_99_21

69. R hydroxy phenyl acyl CoA thioesterase  Phenyl C60 (RHACOAEP60)
   3 Hydroxyphenylhexanoyl CoA + H2O → 3 Hydroxy 6 phenylhexanoic acid + Coenzyme A + H+  (cytosol)

70. R 3 Hydroxyacid Acyl CoA Synthetase  Phenyl C60 (ACSPHACP60)
   3 Hydroxy 6 phenylhexanoic acid + ATP + Coenzyme A → 3 Hydroxyphenylhexanoyl CoA + AMP + Diphosphate  (cytosol)
   Genes: k141_111_41

71. R  Hydroxyacyl CoANADP oxidoreductase (RHACOARP70)
   3 Oxophenylheptanoyl CoA + H+ + Nicotinamide adenine dinucleotide phosphate - reduced ⇌ 3 Hydroxyphenylheptanoyl CoA + Nicotinamide adenine dinucleotide phosphate  (cytosol)
   Genes: k141_50_26

72. 3 hydroxyacyl Coa dehydratase   3R  3 hydroxyphenylheptanoyl CoA (RECOAH14)
   3 Hydroxyphenylheptanoyl CoA ⇌ H2O + Phenyl hepta 2 enoyl CoA  (cytosol)
   Genes: k141_99_21

73. R hydroxy phenyl acyl CoA thioesterase  Phenyl C70 (RHACOAEP70)
   3 Hydroxyphenylheptanoyl CoA + H2O → 3 Hydroxy 7 phenylheptanoic acid + Coenzyme A + H+  (cytosol)

74. R 3 Hydroxyacid Acyl CoA Synthetase  Phenyl C70 (ACSPHACP70)
   3 Hydroxy 7 phenylheptanoic acid + ATP + Coenzyme A → 3 Hydroxyphenylheptanoyl CoA + AMP + Diphosphate  (cytosol)
   Genes: k141_111_41

75. R  Hydroxyacyl CoANADP oxidoreductase (RHACOARP80)
   3 Oxophenyloctanoyl CoA + H+ + Nicotinamide adenine dinucleotide phosphate - reduced ⇌ 3 Hydroxyphenyloctanoyl CoA + Nicotinamide adenine dinucleotide phosphate  (cytosol)
   Genes: k141_50_26

76. 3 hydroxyacyl Coa dehydratase   3R  3 hydroxyphenyloctanoyl CoA (RECOAH13)
   3 Hydroxyphenyloctanoyl CoA ⇌ H2O + Phenyl octa 2 enoyl CoA  (cytosol)
   Genes: k141_99_21

77. R hydroxy phenyl acyl CoA thioesterase  Phenyl C80 (RHACOAEP80)
   3 Hydroxyphenyloctanoyl CoA + H2O → 3 Hydroxy 8 phenyloctanoic acid + Coenzyme A + H+  (cytosol)

78. R 3 Hydroxyacid Acyl CoA Synthetase  Phenyl C80 (ACSPHACP80)
   3 Hydroxy 8 phenyloctanoic acid + ATP + Coenzyme A → 3 Hydroxyphenyloctanoyl CoA + AMP + Diphosphate  (cytosol)
   Genes: k141_111_41

79. R  Hydroxyacyl CoANADP oxidoreductase (RHACOARP90)
   3 Oxophenylnonanoyl CoA + H+ + Nicotinamide adenine dinucleotide phosphate - reduced ⇌ 3 Hydroxyphenylnonanoyl CoA + Nicotinamide adenine dinucleotide phosphate  (cytosol)
   Genes: k141_50_26

80. 3 hydroxyacyl Coa dehydratase   3R  3 hydroxyphenylnonanoyl CoA (RECOAH12)
   3 Hydroxyphenylnonanoyl CoA ⇌ H2O + Phenyl nona 2 enoyl CoA  (cytosol)
   Genes: k141_99_21

81. R hydroxy phenyl acyl CoA thioesterase  Phenyl C90 (RHACOAEP90)
   3 Hydroxyphenylnonanoyl CoA + H2O → 3 Hydroxy 9 phenylnonanoic acid + Coenzyme A + H+  (cytosol)

82. R 3 Hydroxyacid Acyl CoA Synthetase  Phenyl C90 (ACSPHACP90)
   3 Hydroxy 9 phenylnonanoic acid + ATP + Coenzyme A → 3 Hydroxyphenylnonanoyl CoA + AMP + Diphosphate  (cytosol)
   Genes: k141_111_41

83. R  Hydroxyacyl CoANADP oxidoreductase (RHACOART60)
   3 Oxo 6 acetylthiohexanoyl CoA + H+ + Nicotinamide adenine dinucleotide phosphate - reduced ⇌ 3 Hydroxy 6 acetylthiohexanoyl CoA + Nicotinamide adenine dinucleotide phosphate  (cytosol)
   Genes: k141_50_26

84. 3 hydroxyacyl Coa dehydratase   3R  3 hydroxy 6 acetylthiohexanoyl CoA (RECOAH19)
   3 Hydroxy 6 acetylthiohexanoyl CoA ⇌ 6 acetylthiohex 2 enoyl CoA + H2O  (cytosol)
   Genes: k141_99_21

85. R hydroxy acetylthio acyl CoA thioesterase  Acetylthio C60 (RHACOAET60)
   3 Hydroxy 6 acetylthiohexanoyl CoA + H2O → 3 Hydroxy 6acetylthiohexanoic acid + Coenzyme A + H+  (cytosol)

86. R 3 Hydroxyacid Acyl CoA Synthetase  Acetylthio C60 (ACSPHACT60)
   3 Hydroxy 6acetylthiohexanoic acid + ATP + Coenzyme A → 3 Hydroxy 6 acetylthiohexanoyl CoA + AMP + Diphosphate  (cytosol)
   Genes: k141_111_41

87. R 3 Hydroxyacid Acyl CoA Synthetase  C160 (ACSPHAC160)
   3 Hydroxyhexadecanoic acid + ATP + Coenzyme A → 3 Hydroxyhexadecanoyl CoA + AMP + Diphosphate  (cytosol)
   Genes: k141_111_41

88. 3 hydroxyacyl Coa dehydratase   3R  3 hydroxyhexadecanoyl CoA (RECOAH7)
   3 Hydroxyhexadecanoyl CoA ⇌ H2O + Trans-Hexadec-2-enoyl-CoA  (cytosol)
   Genes: k141_99_21

89. R hydroxy acyl CoA thioesterase  C160 (RHACOAE160)
   3 Hydroxyhexadecanoyl CoA + H2O → 3 Hydroxyhexadecanoic acid + Coenzyme A + H+  (cytosol)

90. R 3 Hydroxyacid Acyl CoA Synthetase  C50 (ACSPHAC50)
   3 Hydroxypentanoic acid + ATP + Coenzyme A → 3 Hydroxpypentoyl CoA + AMP + Diphosphate  (cytosol)
   Genes: k141_111_41

91. 3 hydroxyacyl Coa dehydratase   3R  3 hydroxypentanoyl CoA (RECOAH8)
   3 Hydroxpypentoyl CoA ⇌ H2O + Pent-2-enoyl-CoA  (cytosol)
   Genes: k141_99_21

92. R hydroxy acyl CoA thioesterase  C50 (RHACOAE50)
   3 Hydroxpypentoyl CoA + H2O → 3 Hydroxypentanoic acid + Coenzyme A + H+  (cytosol)

93. R 3 Hydroxyacid Acyl CoA Synthetase  Acetylthio C40 (ACSPHACT40)
   3 Hydroxy 4 acetylthiobutanoic acid + ATP + Coenzyme A → 3 Hydroxy 4 acetylthiobutanyl CoA + AMP + Diphosphate  (cytosol)
   Genes: k141_111_41

94. 3 hydroxyacyl Coa dehydratase   3R  3 hydroxy 4 acetylthiobutanoyl CoA (RECOAH20)
   3 Hydroxy 4 acetylthiobutanyl CoA ⇌ 4 acetylthiobut 2 enoyl CoA + H2O  (cytosol)
   Genes: k141_99_21

95. R hydroxy acetylthio acyl CoA thioesterase  Acetylthio C40 (RHACOAET40)
   3 Hydroxy 4 acetylthiobutanyl CoA + H2O → 3 Hydroxy 4 acetylthiobutanoic acid + Coenzyme A + H+  (cytosol)